Pathway: Nitrogen cycle - Hydrogenobacter thermophilus
KEGG pathway hte01310
Organism: Hydrogenobacter thermophilus (Prokaryotes > Bacteria > Aquificota > Hydrogenobacter)
Projected from a reference pathway through KEGG orthologs, so not all of it need apply to this organism.
Class: Pathway map

Assimilatory nitrate reduction, nitrate => ammonia (module M00531, complete in this genome)
(1) Nitrate => Nitrite. Nitrite + H2O + 2 Oxidized ferredoxin <=> Nitrate + 2 Reduced ferredoxin (R00791, EC 1.7.7.2). Catalysed by ferredoxin-nitrate reductase: Hydth_1102. Alternatively: Nitrite + Acceptor + H2O <=> Nitrate + Reduced acceptor (R00798, EC 1.7.99.-). Catalysed by nitrate reductase / nitrite oxidoreductase, alpha subunit: Hydth_1702; nitrate reductase / nitrite oxidoreductase, beta subunit: Hydth_1701.
(2) Nitrite => Ammonia. Ammonia + 2 H2O + 6 Oxidized ferredoxin <=> Nitrite + 6 Reduced ferredoxin + 6 H+ (R00790, EC 1.7.7.1). Catalysed by ferredoxin-nitrite reductase: Hydth_0441.

Denitrification, nitrate => nitrogen (module M00529, partly present)
(1) Nitrate => Nitrite. Reaction R00798 (Hydth_1702, Hydth_1701), as in step 1 of module M00531.
(2) Nitrite => Nitric oxide. Nitric oxide + H2O + Ferricytochrome c <=> Nitrite + Ferrocytochrome c + H+ (R00783, EC 1.7.2.1). Catalysed by nitrite reductase (NO-forming) / hydroxylamine reductase: Hydth_0151. Alternatively: Nitric oxide + H2O + Oxidized azurin <=> Nitrite + Reduced azurin + H+ (R00785, EC 1.7.2.1). Catalysed by nitrite reductase (NO-forming) / hydroxylamine reductase: Hydth_0151.
(3) Nitric oxide => Nitrous oxide. 2 Nitric oxide + 2 Ferrocytochrome c + 2 H+ <=> Nitrous oxide + 2 Ferricytochrome c + H2O (R00294, EC 1.7.2.5). Catalysed by nitric oxide reductase subunit C: Hydth_0281; nitric oxide reductase subunit B: Hydth_0280.
(4) Nitrous oxide => Nitrogen. Nitrogen + 2 Ferricytochrome c + H2O <=> Nitrous oxide + 2 Ferrocytochrome c + 2 H+ (R02804, EC 1.7.2.4). Catalysed by nitrous-oxide reductase: Hydth_0164.

Further reactions
Nitrogen => Ammonia. 16 ATP + Nitrogen + 8 Reduced ferredoxin + 8 H+ + 16 H2O <=> 16 Orthophosphate + 16 ADP + 8 Oxidized ferredoxin + 2 Ammonia + Hydrogen (R05185, EC 1.18.6.1). Catalysed by nitrogenase iron protein NifH: Hydth_1128.
Nitrate => Nitrite. Nitrate + Hydroquinone <=> Nitrite + Quinone + H2O (R09497, EC 1.7.5.1). Catalysed by nitrate reductase / nitrite oxidoreductase, alpha subunit: Hydth_1702; nitrate reductase / nitrite oxidoreductase, beta subunit: Hydth_1701.

Modules complete in this genome
Assimilatory nitrate reduction, nitrate => ammonia (M00531)
